Methane metabolism - Staphylococcus aureus Bmb9393 (MRSA)
KEGG pathway saur00680
Organism: Staphylococcus aureus Bmb9393 (MRSA) (Prokaryotes > Bacteria > Bacilli > Staphylococcus)
The steps and any description are KEGG's general ones. This genome's genes are matched to them by orthology.
Class: Metabolism > Energy metabolism

Methane is metabolized principally by methanotrophs and methanogens in the global carbon cycle. Methanotrophs consume methane as the only source of carbon, while methanogens produce methane as a metabolic byproduct. Methylotrophs, which are microorganisms that can obtain energy for growth by oxidizing one-carbon compounds, such as methanol and methane, are situated between methanotrophs and methanogens. Methanogens can obtain energy for growth by converting a limited number of substrates to methane under anaerobic conditions. Three types of methanogenic pathways are known: CO2 to methane, methanol to methane, and acetate to methane. Methanogens use 2-mercaptoethanesulfonate (CoM; coenzyme M) as the terminal methyl carrier in methanogenesis and have four enzymes for CoM biosynthesis. Coenzyme B-Coenzyme M heterodisulfide reductase (Hdr), requiring for the final reaction steps of methanogenic pathway, is divided into two types: cytoplasmic HdrABC in most methanogens and membrane-bound HdrED in Methanosarcina species. In methanotrophs and methyltrophs methane is oxidized to form formaldehyde, which is at the diverging point for further oxidation to CO2 for energy source and assimilation for biosynthesis. There are three pathways that convert formaldehyde to C2 or C3 compounds: serine pathway, ribulose monophosphate pathway, and xylulose monophosphate pathway. The first two pathways are found in prokaryotes and the third is found in yeast. As a special case of methylotrophs, various amines can be used as carbon sources in trimethylamine metabolism.

Formaldehyde assimilation, ribulose monophosphate pathway (module M00345, complete in this genome):
1. D-Ribulose 5-phosphate + Formaldehyde <=> D-arabino-Hex-3-ulose 6-phosphate (R05338, EC 4.1.2.43). Catalysed by 3-hexulose-6-phosphate synthase: SABB_00621.
2. D-arabino-Hex-3-ulose 6-phosphate <=> D-Fructose 6-phosphate (R05339, EC 5.3.1.27). Catalysed by 6-phospho-3-hexuloisomerase: hxlB (SABB_00622).
3. D-Fructose 6-phosphate => D-Fructose 1,6-bisphosphate. ATP + D-Fructose 6-phosphate <=> ADP + D-Fructose 1,6-bisphosphate (R00756, EC 2.7.1.11). Catalysed by 6-phosphofructokinase 1: pfkA (SABB_01825).
4. D-Fructose 1,6-bisphosphate <=> D-Glyceraldehyde 3-phosphate. D-Fructose 1,6-bisphosphate <=> Glycerone phosphate + D-Glyceraldehyde 3-phosphate (R01068, EC 4.1.2.13). Catalysed by fructose-bisphosphate aldolase, class I: fda (SABB_03499); fructose-bisphosphate aldolase, class II: fba (SABB_02756).

Further reactions:
Glycine => L-Serine. 5,10-Methylenetetrahydrofolate + Glycine + H2O <=> Tetrahydrofolate + L-Serine (R00945, EC 2.1.2.1). Catalysed by glycine hydroxymethyltransferase: glyA (SABB_02438).
2-Phospho-D-glycerate <=> Phosphoenolpyruvate. 2-Phospho-D-glycerate <=> Phosphoenolpyruvate + H2O (R00658, EC 4.2.1.11). Catalysed by enolase 1/2/3: eno (SABB_00826).
Acetate <=> Acetyl phosphate. ATP + Acetate <=> ADP + Acetyl phosphate (R00315, EC 2.7.2.1). Catalysed by acetate kinase: ackA (SABB_01837).
Acetyl phosphate <=> Acetyl-CoA. Acetyl-CoA + Orthophosphate <=> CoA + Acetyl phosphate (R00230, EC 2.3.1.8). Catalysed by phosphate acetyltransferase: pta (SABB_00637).
Acetate <=> Acetyl-CoA. ATP + Acetate + CoA <=> AMP + Diphosphate + Acetyl-CoA (R00235, EC 6.2.1.1). Catalysed by acetyl-CoA synthetase: acsA (SABB_01858), SABB_03160.
D-Fructose 1,6-bisphosphate => D-Fructose 6-phosphate. D-Fructose 1,6-bisphosphate + H2O <=> D-Fructose 6-phosphate + Orthophosphate (R00762, EC 3.1.3.11). Catalysed by fructose-1,6-bisphosphatase III: fbp (SABB_01167).
3-Phospho-D-glycerate => 3-Phosphonooxypyruvate. 3-Phospho-D-glycerate + NAD+ <=> 3-Phosphonooxypyruvate + NADH + H+ (R01513, EC 1.1.1.95). Catalysed by D-3-phosphoglycerate dehydrogenase / 2-oxoglutarate reductase: serA (SABB_01849).
L-Serine => 5,10-Methylenetetrahydromethanopterin. L-Serine + 5,6,7,8-Tetrahydromethanopterin <=> 5,10-Methylenetetrahydromethanopterin + Glycine + H2O (R09099, EC 2.1.2.1). Catalysed by glycine hydroxymethyltransferase: glyA.
2-Phospho-D-glycerate <=> 3-Phospho-D-glycerate (R01518, EC 5.4.2.11, 5.4.2.12). Catalysed by 2,3-bisphosphoglycerate-dependent phosphoglycerate mutase: gpmA (SABB_01260), SABB_02256; 2,3-bisphosphoglycerate-independent phosphoglycerate mutase: gpmI (SABB_00825).
Formate => CO2. Formate + NAD+ <=> H+ + CO2 + NADH (R00519, EC 1.17.1.9). Catalysed by formate dehydrogenase: SABB_06016; formate dehydrogenase major subunit: SABB_03019.

Modules complete in this genome:
Formaldehyde assimilation, ribulose monophosphate pathway (M00345)
